Nucleotide sugar metabolism in Staphylococcus epidermidis VCU071
Subsystem of AGORA2 Staphylococcus epidermidis VCU071, a genome-scale metabolic model of Staphylococcus epidermidis VCU071, version 2.01. It holds 4 reactions and 7 genes.

1. CDP-3,6-dideoxy-D-glucose 2-epimerase (DDOGE)
   CDP-3,6-dideoxy-D-glucose <-> CDP-3,6-dideoxy-D-mannose  (cytosol)
   Genes: WP_002474637.1 or SEVCU071_RS01590

2. ADP:glucose-1-phosphate adenylyltransferase (G1PAT)
   ADP + D-Glucose 1-phosphate + proton <-> ADP alpha-D-glucoside(2-) + hydrogenphosphate  (cytosol)
   Genes: WP_002474041.1

3. ADP:D-ribose-5-phosphate adenylyltransferase (R5PAT)
   ADP + proton + alpha-D-Ribose 5-phosphate <-> ADPribose + hydrogenphosphate  (cytosol)
   Genes: tagD or SEVCU071_RS03175

4. ATP:D-ribose-5-phosphate 1-phosphotransferase (R5PPT)
   ATP + alpha-D-Ribose 5-phosphate <-> ADP + proton + D-Ribose 1,5-bisphosphate  (cytosol)
   Genes: WP_002474599.1 or SEVCU071_RS01550